Salmonella_typhimurium_LT2_SEED_model (yw595/SEED): Propanoate metabolism
Organism: Salmonella enterica subsp. enterica serovar Typhimurium str. LT2
14 reactions and 20 genes.
The model file names no subsystems; reactions are grouped by the subsystem or pathway that their identifiers have in BiGG, VMH, KEGG or MetaCyc, so a group may be only a fragment of its pathway.

- Methylisocitrate ⇌ H2O + cis-2-Methylaconitate in the cytosol. (2S,3R)-3-Hydroxybutane-1,2,3-tricarboxylate hydro-lyase (EC 4.2.1.99), encoded by peg.1658.
- 2-Methylcitrate ⇌ H2O + cis-2-Methylaconitate in the cytosol. 2-Hydroxybutane-1,2,3-tricarboxylate hydro-lyase (EC 4.2.1.79), encoded by peg.356.
- ATP + H+ + Propionate ⇌ PPi + Propionyladenylate in the cytosol. Propanoate:CoA ligase (AMP-forming) (EC 6.2.1.1), encoded by peg.4113.
- CoA + Propionyladenylate → AMP + Propionyl-CoA in the cytosol. Propinol adenylate:CoA ligase (AMP-forming) (EC 6.2.1.1), encoded by peg.4113.
- CoA + 2-Oxobutyrate ⇌ Formate + Propionyl-CoA in the cytosol. Acetyl-CoA:formate C-acetyltransferase (EC 2.3.1.54), encoded by (peg.3967) or (peg.3131) or (peg.938) or (peg.807) or (peg.3131).
- ATP + CoA + Propionate ⇌ ADP + Phosphate + Propionyl-CoA in the cytosol. Propanoate:CoA ligase (ADP-forming) (EC 6.2.1.13), encoded by peg.357 and peg.4113.
- H2O + Oxaloacetate + Propionyl-CoA → CoA + H+ + 2-Methylcitrate in the cytosol. 2-Methylcitrate oxaloacetate-lyase (EC 4.1.3.31), encoded by peg.355.
- Phosphate + H+ + Propionyl-CoA ⇌ CoA + Propionyl phosphate in the cytosol. acetyl-CoA:phosphate acetyltransferase (EC 2.3.1.8), encoded by peg.2261.
- ATP + H+ + Propionate ⇌ ADP + Propionyl phosphate in the cytosol. ATP:acetate phosphotransferase (EC 2.7.2.1), encoded by (peg.2260) or (peg.3132) or (peg.3132) or (peg.1982).
- Acetate + Acetoacetyl-CoA ⇌ Acetyl-CoA + Acetoacetate in the cytosol. Acetoacetyl-CoA:acetate CoA-transferase (EC 2.8.3.8), encoded by peg.1314.
- Methylisocitrate ⇌ Pyruvate + Succinate in the cytosol. (2S,3R)-3-Hydroxybutane-1,2,3-tricarboxylate pyruvate-lyase (EC 4.1.3.30), encoded by peg.354.
- 1,2-Propanediol → H2O + Propanal in the cytosol. Propane-1,2-diol hydro-lyase (EC 4.2.1.28), encoded by peg.1965 and peg.1966 and peg.1967.
- Glycerone-phosphate → Phosphate + H+ + 2-Oxopropanal in the cytosol. Glycerone-phosphate phospho-lyase (EC 4.2.3.3), encoded by peg.1043.
- NAD + 1,2-Propanediol ⇌ NADH + H+ + L-Lactaldehyde in the cytosol. Propane-1,2-diol:NAD+ oxidoreductase (EC 1.1.1.77), encoded by peg.2869.

Genes: peg.1658, peg.4113, peg.1314, peg.3967, peg.3131, peg.938, peg.807, peg.354, peg.1965, peg.1966, peg.1967, peg.1043, peg.357, peg.356, peg.2260, peg.3132, peg.1982, peg.2869, peg.355, peg.2261